Histidine metabolism in Veillonella parvula Te3 DSM 2008
Subsystem of AGORA2 Veillonella parvula Te3 DSM 2008, a genome-scale metabolic model of Veillonella parvula Te3 DSM 2008, version 2.01. It holds 12 reactions and 11 genes.

- ATP + 5-Phospho-alpha-D-ribose 1-diphosphate => Diphosphate + 1-(5-Phosphoribosyl)-ATP in the cytosol. ATP phosphoribosyltransferase (EC 2.4.2.17), encoded by 479436.6.121_2_1.peg or 479436.6.121_2_1.peg.
- Water + 1-(5-Phosphoribosyl)-ATP => proton + Diphosphate + 1-(5-Phosphoribosyl)-AMP in the cytosol. phosphoribosyl-ATP pyrophosphatase (EC 3.6.1.31), encoded by 479436.6.127_4.peg.
- Water + 1-(5-Phosphoribosyl)-AMP => 1-(5-Phosphoribosyl)-5-[(5-phosphoribosylamino)methylideneamino]imidazole-4-carboxamide in the cytosol. phosphoribosyl-AMP cyclohydrolase (EC 3.5.4.19), encoded by 479436.6.126_5.peg.
- 1-(5-Phosphoribosyl)-5-[(5-phosphoribosylamino)methylideneamino]imidazole-4-carboxamide <=> 5-[(5-phospho-1-deoxyribulos-1-ylamino)methylideneamino]-1-(5-phosphoribosyl)imidazole-4-carboxamide in the cytosol. 1-(5-phosphoribosyl)-5-[(5-phosphoribosylamino)methylideneamino)imidazole-4-carboxamide isomerase (EC 5.3.1.16), encoded by 479436.6.124_6.peg.
- L-glutamine + 5-[(5-phospho-1-deoxyribulos-1-ylamino)methylideneamino]-1-(5-phosphoribosyl)imidazole-4-carboxamide => 5-Amino-1-(5-Phospho-D-ribosyl)imidazole-4-carboxamide + D-erythro-1-(Imidazol-4-yl)glycerol 3-phosphate + L-glutamate + proton in the cytosol. Imidazole-glycerol-3-phosphate synthase (EC 2.4.2.-), encoded by 479436.6.129_7.peg.
- D-erythro-1-(Imidazol-4-yl)glycerol 3-phosphate => Water + 3-(Imidazol-4-yl)-2-oxopropyl phosphate in the cytosol. imidazoleglycerol-phosphate dehydratase (EC 4.2.1.19), encoded by 479436.6.123_8.peg.
- 2-Oxoglutarate + L-Histidinol phosphate <=> L-glutamate + 3-(Imidazol-4-yl)-2-oxopropyl phosphate in the cytosol. Histidinol-phosphate aminotransferase (EC 2.6.1.9), encoded by 479436.6.128_9.peg.
- Water + L-Histidinol phosphate => L-Histidinol + hydrogenphosphate in the cytosol. histidinol-phosphatase (EC 3.1.3.15), encoded by 479436.6.119_11.peg.
- Water + L-Histidinol + 2 Nicotinamide adenine dinucleotide => 3 proton + L-histidine + 2 Nicotinamide adenine dinucleotide - reduced in the cytosol. histidinol dehydrogenase (EC 1.1.1.23), encoded by 479436.6.122_15.peg.
- L-Histidinol + Nicotinamide adenine dinucleotide <=> proton + L-Histidinal + Nicotinamide adenine dinucleotide - reduced in the cytosol. L-histidinol:NAD+ oxidoreductase, encoded by 479436.15.peg.125.
- Water + L-Histidinal + Nicotinamide adenine dinucleotide => 2 proton + L-histidine + Nicotinamide adenine dinucleotide - reduced in the cytosol. L-histidinal:NAD+ oxidoreductase, encoded by 479436.15.peg.125.
- Water + Indole-3-acetamide => indole-3-acetate + Ammonium in the cytosol. iad[c] amidohydrolase (EC 3.5.1.4), encoded by 479436.15.peg.387.

Genes: 479436.6.121_2_1.peg, 479436.6.122_15.peg, 479436.15.peg.125, 479436.6.119_11.peg, 479436.6.128_9.peg, 479436.6.129_7.peg, 479436.6.123_8.peg, 479436.15.peg.387, 479436.6.126_5.peg, 479436.6.127_4.peg, 479436.6.124_6.peg